One subsystem of GCA_000012845.1 (dienerlab/2026_strain_course), a genome-scale metabolic model of an organism or community that the file does not name: 3 reactions and 2 genes.

1. 2-alpha-L-FUcopyranosyl-beta-D-galactoside fucohydrolase, EC 3.2.1.63
   H2O + Methyl-2-alpha-L-fucopyranosyl-beta-D-galactoside => L-Fucose + Methyl beta-D-galactoside  (cytosol)
   Genes: CP000140_1_2455 or CP000140_1_2763

2. 1,2-alpha-L-fucosidase (HMO), EC 3.2.1.63
   H2O + 2-Fucosyllactose-c0 => LACT + L-Fucose  (cytosol)
   Genes: CP000140_1_2455 or CP000140_1_2763

3. 1,2-alpha-L-fucosidase, EC 3.2.1.63
   H2O + Difucosyllactose-c0 => L-Fucose + 3-fucosyllactose-c0  (cytosol)
   Genes: CP000140_1_2455 or CP000140_1_2763

Genes: CP000140_1_2455, CP000140_1_2763

Subsystem: 2FLHYD